One subsystem of Oscillatoria-nigro-viridis (paromita98/RECONSTRUCTION-OF-GENOME-SCALE-METABOLIC-MODEL), a genome-scale metabolic model of an organism or community that the file does not name: 3 reactions.

1. rxn04674, EC 2.1.1.163
   S-Adenosyl-L-methionine + Demethylphylloquinone → H+ + S-Adenosyl-homocysteine + Vitamin K1  (cytosol)

2. S-adenosylmethione:2-demthylmenaquinole methyltransferase (menaquinone 8), EC 2.1.1.163
   S-Adenosyl-L-methionine + 2-Demethylmenaquinol 8 → H+ + S-Adenosyl-homocysteine + Menaquinol 8  (cytosol)

3. RXN-9220, EC 2.1.1.163
   S-Adenosyl-L-methionine + 2-[(2E,6E,10E,14E,18E)-3,7,11,15,19,23-hexamethyltetracosa-2,6,10,14,18,22-hexaen-1-yl]naphthalene-1,4-diol → H+ + S-Adenosyl-homocysteine + Menaquinol6  (cytosol)

Subsystem: menaquinol-10 biosynthesis